LF82 (PaulineGHG/aucomana): Bifidobacterium shunt
Organism: an organism or community that the file does not name
12 reactions and 32 genes.

- D-sedoheptulose 7-phosphate + D-glyceraldehyde 3-phosphate ⇌ D-ribose 5-phosphate + D-xylulose 5-phosphate in the cytosol. Transketolase 1, encoded by (LF82_2271) or (LF82_586) or (LF82_2270) or (LF82_2271 and LF82_586).
- D-ribose 5-phosphate ⇌ D-ribulose 5-phosphate in the cytosol. ribose-5-phosphate isomerase A, encoded by (LF82_1922) or (LF82_776 and LF82_1923).
- D-ribulose 5-phosphate ⇌ D-xylulose 5-phosphate in the cytosol. ribulose-phosphate 3-epimerase, encoded by (LF82_1920) or (LF82_321).
- 2-phospho-D-glycerate ⇌ H2O + phosphoenolpyruvate in the cytosol. enolase, encoded by (LF82_2028) or (LF82_0562) or (LF82_2027).
- H+ + ADP + phosphoenolpyruvate → pyruvate + ATP in the cytosol. Pyruvate kinase II, encoded by (LF82_1789) or (LF82_1790).
- 2-phospho-D-glycerate ⇌ 3-phospho-D-glycerate in the cytosol. phosphoglycerate mutase gpmB, encoded by (LF82_0917) or (LF82_0916) or (LF82_3719).
- 3-phospho-D-glycerate + ATP ⇌ 3-phospho-D-glyceroyl phosphate + ADP in the cytosol. Phosphoglycerate kinase, encoded by LF82_1630.
- D-glyceraldehyde 3-phosphate + phosphate + NAD+ ⇌ H+ + 3-phospho-D-glyceroyl phosphate + NADH in the cytosol. glyceraldehyde-3-phosphate dehydrogenase c, encoded by (LF82_0802) or (LF82_0801).
- ATP + acetate ⇌ ADP + acetyl phosphate in the cytosol. acetate kinase, encoded by (LF82_0017) or (LF82_2233) or (LF82_1785).
- D-glucopyranose + ATP → D-glucopyranose 6-phosphate + ADP + H+ in the cytosol. glucokinase, encoded by (LF82_1444) or (LF82_0480) or (LF82_0842) or (LF82_1449) or (LF82_1441) or (LF82_0477).
- D-glucopyranose 6-phosphate ⇌ β-D-fructofuranose 6-phosphate in the cytosol. glucose-6-phosphate isomerase, encoded by LF82_1629.
- D-sedoheptulose 7-phosphate + D-glyceraldehyde 3-phosphate ⇌ β-D-fructofuranose 6-phosphate + D-erythrose 4-phosphate in the cytosol. Transaldolase B, encoded by (LF82_2215) or (LF82_2216) or (LF82_0752).